Purine and Pyrimidine Biosynthesis in an organism or community that the file does not name
Subsystem of bin_26_operams (gzampieri/coco_paper), a genome-scale metabolic model of an organism or community that the file does not name. It holds 22 reactions and 24 genes.
The model file names no subsystems; reactions are grouped by the subsystem or pathway that their identifiers have in BiGG, VMH, KEGG or MetaCyc, so a group may be only a fragment of its pathway.

- L-Aspartate + GTP + IMP -> N6-(1,2-Dicarboxyethyl)-AMP + GDP + 2 H+ + Phosphate in the cytosol. Adenylosuccinate synthase (EC 6.3.4.4), encoded by bin_26_operams__1_228.
- N6-(1,2-Dicarboxyethyl)-AMP <-> AMP + Fumarate in the cytosol. Adenylsuccinate lyase (EC 4.3.2.2), encoded by bin_26_operams__4_102.
- (S)-2-[5-Amino-1-(5-phospho-D-ribosyl)imidazole-4-carboxamido]succinate <-> 5-Amino-1-(5-Phospho-D-ribosyl)imidazole-4-carboxamide + Fumarate in the cytosol. Adenylosuccinate lyase (EC 4.3.2.2), encoded by bin_26_operams__4_102.
- 10-Formyltetrahydrofolate + 5-Amino-1-(5-Phospho-D-ribosyl)imidazole-4-carboxamide <-> 5-Formamido-1-(5-phospho-D-ribosyl)imidazole-4-carboxamide + 5,6,7,8-Tetrahydrofolate in the cytosol. Phosphoribosylaminoimidazolecarboxamide formyltransferase (EC 2.1.2.3), no gene assigned.
- H2O + IMP <-> 5-Formamido-1-(5-phospho-D-ribosyl)imidazole-4-carboxamide in the cytosol. IMP cyclohydrolase (EC 3.5.4.10), no gene assigned.
- 10-Formyltetrahydrofolate + N1-(5-Phospho-D-ribosyl)glycinamide <-> N2-Formyl-N1-(5-phospho-D-ribosyl)glycinamide + H+ + 5,6,7,8-Tetrahydrofolate in the cytosol. Phosphoribosylglycinamide formyltransferase (EC 2.1.2.2), no gene assigned.
- ATP + N2-Formyl-N1-(5-phospho-D-ribosyl)glycinamide + L-Glutamine + H2O -> ADP + 2-(Formamido)-N1-(5-phospho-D-ribosyl)acetamidine + L-Glutamate + H+ + Phosphate in the cytosol. Phosphoribosylformylglycinamidine synthase (EC 6.3.5.3), encoded by bin_26_operams__1_39 or bin_26_operams__2_174 or (bin_26_operams__1_39 and bin_26_operams__2_174).
- ATP + 2-(Formamido)-N1-(5-phospho-D-ribosyl)acetamidine -> ADP + 5-amino-1-(5-phospho-D-ribosyl)imidazole + 2 H+ + Phosphate in the cytosol. Phosphoribosylaminoimidazole synthase (EC 6.3.3.1), encoded by bin_26_operams__12_15.
- 5-amino-1-(5-phospho-D-ribosyl)imidazole + ATP + Bicarbonate -> 5-phosphoribosyl-5-carboxyaminoimidazole + ADP + H+ + Phosphate in the cytosol. Phosphoribosylaminoimidazole carboxylase (EC 6.3.4.18), encoded by bin_26_operams__2_104.
- 5-amino-1-(5-phospho-D-ribosyl)imidazole-4-carboxylate <-> 5-phosphoribosyl-5-carboxyaminoimidazole in the cytosol. Phosphoribosylaminoimidazole carboxylase (mutase rxn) (EC 5.4.99.18), encoded by bin_26_operams__2_104 or bin_26_operams__2_155.
- L-Aspartate + Carbamoyl phosphate -> N-Carbamoyl-L-aspartate + H+ + Phosphate in the cytosol. Aspartate carbamoyltransferase (EC 2.1.3.2), encoded by bin_26_operams__1_268 or bin_26_operams__2_240.
- (S)-Dihydroorotate + H2O <-> N-Carbamoyl-L-aspartate + H+ in the cytosol. Dihydroorotase (EC 3.5.2.3), encoded by bin_26_operams__9_41.
- ATP + L-Glutamine + H2O + UTP -> ADP + CTP + L-Glutamate + 2 H+ + Phosphate in the cytosol. CTP synthase (glutamine) (EC 6.3.4.2), encoded by bin_26_operams__5_135.
- (S)-Dihydroorotate + Menaquinone 8 -> Menaquinol 8 + Orotate in the cytosol. Dihydroorotic acid (menaquinone-8), encoded by bin_26_operams__12_32.
- Orotidine 5'-phosphate + Diphosphate <-> Orotate + 5-Phospho-alpha-D-ribose 1-diphosphate in the cytosol. Orotate phosphoribosyltransferase (EC 2.4.2.10), encoded by bin_26_operams__3_2 or bin_26_operams__6_44.
- L-Glutamine + H2O + 5-Phospho-alpha-D-ribose 1-diphosphate -> L-Glutamate + Diphosphate + 5-Phospho-beta-D-ribosylamine in the cytosol. Glutamine phosphoribosyldiphosphate amidotransferase (EC 2.4.2.14), encoded by bin_26_operams__3_46 or bin_26_operams__6_160.
- ATP + Glycine + 5-Phospho-beta-D-ribosylamine <-> ADP + N1-(5-Phospho-D-ribosyl)glycinamide + H+ + Phosphate in the cytosol. Phosphoribosylglycinamide synthase (EC 6.3.4.13), encoded by bin_26_operams__4_15.
- H2O + IMP + NAD+ -> H+ + NADH + Xanthosine 5'-phosphate in the cytosol. IMP dehydrogenase (EC 1.1.1.205), encoded by bin_26_operams__1_331 or bin_26_operams__1_71 or bin_26_operams__2_12.
- ATP + Ammonium + Xanthosine 5'-phosphate -> AMP + GMP + 2 H+ + Diphosphate in the cytosol. GMP synthase (EC 6.3.5.2), encoded by bin_26_operams__3_16 or bin_26_operams__3_17.
- ATP + L-Glutamine + H2O + Xanthosine 5'-phosphate -> AMP + L-Glutamate + GMP + 2 H+ + Diphosphate in the cytosol. GMP synthase (EC 6.3.5.2), encoded by bin_26_operams__3_16 or bin_26_operams__3_17.
- H+ + Orotidine 5'-phosphate -> CO2 + UMP in the cytosol. Orotidine-5'-phosphate decarboxylase (EC 4.1.1.23), encoded by bin_26_operams__1_74.
- 5-amino-1-(5-phospho-D-ribosyl)imidazole-4-carboxylate + L-Aspartate + ATP -> (S)-2-[5-Amino-1-(5-phospho-D-ribosyl)imidazole-4-carboxamido]succinate + ADP + H+ + Phosphate in the cytosol. Phosphoribosylaminoimidazolesuccinocarboxamide synthase (EC 6.3.2.6), encoded by bin_26_operams__1_41.